One subsystem of blankName (saracardoso/Metabolic_Models), a genome-scale metabolic model of Homo sapiens: 122 reactions and 98 genes.

reaction | equation | compartment | EC | gene rule | PMID
MAR06992 | benzo[a]pyrene + H+ + NADPH + O2 → benzo[a]pyrene-9,10-oxide + H2O + NADP+ | cytosol | 1.14.14.1 | CYP3A43 or CYP3A5 or CYP2C18 or CYP1B1 or CYP2C9 or CYP2C8 or CYP1A1 or CYP3A4 or CYP3A7 or CYP2C19 or CYP3A7-CYP3A51P | - Closed in the default model.
MAR06997 | benzo[a]pyrene-9,10-oxide → 9-hydroxybenzo[a]pyrene | cytosol | - | - | - Closed in the default model.
MAR07000 | 9-hydroxybenzo[a]pyrene + H+ + NADPH + O2 → 9-hydroxybenzo[a]pyrene-4,5-oxide + H2O + NADP+ | cytosol | 1.14.14.1 | CYP3A43 or CYP3A5 or CYP2C18 or CYP1B1 or CYP2C9 or CYP2C8 or CYP1A1 or CYP3A4 or CYP3A7 or CYP2C19 or CYP3A7-CYP3A51P | - Closed in the default model.
MAR06993 | benzo[a]pyrene + H+ + NADPH + O2 → benzo[a]pyrene-7,8-oxide + H2O + NADP+ | cytosol | 1.14.14.1 | CYP3A43 or CYP3A5 or CYP2C18 or CYP1B1 or CYP2C9 or CYP2C8 or CYP1A1 or CYP3A4 or CYP3A7 or CYP2C19 or CYP3A7-CYP3A51P | - Closed in the default model.
MAR06996 | benzo[a]pyrene-7,8-oxide + H2O → benzo[a]pyrene-7,8-diol | cytosol | 3.3.2.9 | EPHX1 | - Closed in the default model.
MAR06998 | benzo[a]pyrene-7,8-diol + GSH + H+ → 7,8-dihydro-7-hydroxy-8-S-glutathionyl-benzo[a]pyrene + H2O | cytosol | 2.5.1.18 | MGST1 or GSTO2 or GSTP1 or MGST2 or GSTT2 or GSTM1 or GSTM5 or GSTM3 or MGST3 or GSTO1 or GSTM4 or GSTA4 or GSTA3 or GSTA5 or GSTK1 or GSTM2 or GSTA1 or GSTA2 | - Closed in the default model.
MAR06999 | benzo[a]pyrene-7,8-diol + H+ + NADPH + O2 → benzo[a]pyrene-7,8-dihydrodiol-9,10-oxide + H2O + NADP+ | cytosol | 1.14.14.1 | CYP3A43 or CYP3A5 or CYP2C18 or CYP1B1 or CYP2C9 or CYP2C8 or CYP1A1 or CYP3A4 or CYP3A7 or CYP2C19 or CYP3A7-CYP3A51P | - Closed in the default model.
MAR06994 | benzo[a]pyrene + H+ + NADPH + O2 → benzo[a]pyrene-4,5-oxide + H2O + NADP+ | cytosol | 1.14.14.1 | CYP3A43 or CYP3A5 or CYP2C18 or CYP1B1 or CYP2C9 or CYP2C8 or CYP1A1 or CYP3A4 or CYP3A7 or CYP2C19 or CYP3A7-CYP3A51P | - Closed in the default model.
MAR06995 | 4,5-dihydro-4-hydroxy-5-S-glutathionyl-benzo[a]pyrene → benzo[a]pyrene-4,5-oxide + GSH + H+ | cytosol | 2.5.1.18 | MGST1 or GSTO2 or GSTP1 or MGST2 or GSTT2 or GSTM1 or GSTM5 or GSTM3 or MGST3 or GSTO1 or GSTM4 or GSTA4 or GSTA3 or GSTA5 or GSTK1 or GSTM2 or GSTA1 or GSTA2 | - Closed in the default model.
MAR07003 | (1R,2S)-naphthalene 1,2-oxide + GSH → (1R)-hydroxy-(2R)-glutathionyl-1,2-dihydronaphthalene + H+ | cytosol | 2.5.1.18 | MGST1 or GSTO2 or GSTP1 or MGST2 or GSTT2 or GSTM1 or GSTM5 or GSTM3 or MGST3 or GSTO1 or GSTM4 or GSTA4 or GSTA3 or GSTA5 or GSTK1 or GSTM2 or GSTA1 or GSTA2 | - Closed in the default model.
MAR07013 | (1S,2R)-naphthalene 1,2-oxide + GSH → (1S)-hydroxy-(2S)-glutathionyl-1,2-dihydronaphthalene + H+ | cytosol | 2.5.1.18 | MGST1 or GSTO2 or GSTP1 or MGST2 or GSTT2 or GSTM1 or GSTM5 or GSTM3 or MGST3 or GSTO1 or GSTM4 or GSTA4 or GSTA3 or GSTA5 or GSTK1 or GSTM2 or GSTA1 or GSTA2 | - Closed in the default model.
MAR07022 | aflatoxin B1-exo-8,9-epoxide + GSH + H+ → aflatoxin B1-exo-8,9-epoxide-GSH | cytosol | 2.5.1.18 | MGST1 or GSTO2 or GSTP1 or MGST2 or GSTT2 or GSTM1 or GSTM5 or GSTM3 or MGST3 or GSTO1 or GSTM4 or GSTA4 or GSTA3 or GSTA5 or GSTK1 or GSTM2 or GSTA1 or GSTA2 | - Closed in the default model.
MAR07029 | GSH + trichloroethene → hydrochloride + S-(1,2-dichlorovinyl)glutathione | cytosol | 2.5.1.18 | MGST1 or GSTO2 or GSTP1 or MGST2 or GSTT2 or GSTM1 or GSTM5 or GSTM3 or MGST3 or GSTO1 or GSTM4 or GSTA4 or GSTA3 or GSTA5 or GSTK1 or GSTM2 or GSTA1 or GSTA2 | - Closed in the default model.
MAR07041 | bromobenzene-3,4-oxide + GSH + H+ → 3,4-dihydro-3-hydroxy-4-S-glutathionyl bromobenzene | cytosol | 2.5.1.18 | MGST1 or GSTO2 or GSTP1 or MGST2 or GSTT2 or GSTM1 or GSTM5 or GSTM3 or MGST3 or GSTO1 or GSTM4 or GSTA4 or GSTA3 or GSTA5 or GSTK1 or GSTM2 or GSTA1 or GSTA2 | - Closed in the default model.
MAR07050 | bromobenzene-2,3-oxide + GSH + H+ → 2,3-dihydro-2-S-glutathionyl-3-hydroxy bromobenzene | cytosol | 2.5.1.18 | MGST1 or GSTO2 or GSTP1 or MGST2 or GSTT2 or GSTM1 or GSTM5 or GSTM3 or MGST3 or GSTO1 or GSTM4 or GSTA4 or GSTA3 or GSTA5 or GSTK1 or GSTM2 or GSTA1 or GSTA2 | - Closed in the default model.
MAR07079 | 1-nitronaphthalene-5,6-oxide + GSH + H+ → 1-nitro-5-hydroxy-6-glutathionyl-5,6-dihydronaphthalene | cytosol | 2.5.1.18 | MGST1 or GSTO2 or GSTP1 or MGST2 or GSTT2 or GSTM1 or GSTM5 or GSTM3 or MGST3 or GSTO1 or GSTM4 or GSTA4 or GSTA3 or GSTA5 or GSTK1 or GSTM2 or GSTA1 or GSTA2 | - Closed in the default model.
MAR07080 | 1-nitronaphthalene-5,6-oxide + GSH + H+ → 1-nitro-5-glutathionyl-6-hydroxy-5,6-dihydronaphthalene | cytosol | 2.5.1.18 | MGST1 or GSTO2 or GSTP1 or MGST2 or GSTT2 or GSTM1 or GSTM5 or GSTM3 or MGST3 or GSTO1 or GSTM4 or GSTA4 or GSTA3 or GSTA5 or GSTK1 or GSTM2 or GSTA1 or GSTA2 | - Closed in the default model.
MAR07083 | 1-nitronaphthalene-7,8-oxide + GSH + H+ → 1-nitro-7-hydroxy-8-glutathionyl-7,8-dihydronaphthalene | cytosol | 2.5.1.18 | MGST1 or GSTO2 or GSTP1 or MGST2 or GSTT2 or GSTM1 or GSTM5 or GSTM3 or MGST3 or GSTO1 or GSTM4 or GSTA4 or GSTA3 or GSTA5 or GSTK1 or GSTM2 or GSTA1 or GSTA2 | - Closed in the default model.
MAR07084 | 1-nitronaphthalene-7,8-oxide + GSH + H+ → 1-nitro-7-glutathionyl-8-hydroxy-7,8-dihydronaphthalene | cytosol | 2.5.1.18 | MGST1 or GSTO2 or GSTP1 or MGST2 or GSTT2 or GSTM1 or GSTM5 or GSTM3 or MGST3 or GSTO1 or GSTM4 or GSTA4 or GSTA3 or GSTA5 or GSTK1 or GSTM2 or GSTA1 or GSTA2 | - Closed in the default model.
MAR07089 | 2,2-dichloroacetaldehyde + GSH + H+ → S-(2,2-dichloro-1-hydroxy)ethyl glutathione | cytosol | 2.5.1.18 | MGST1 or GSTO2 or GSTP1 or MGST2 or GSTT2 or GSTM1 or GSTM5 or GSTM3 or MGST3 or GSTO1 or GSTM4 or GSTA4 or GSTA3 or GSTA5 or GSTK1 or GSTM2 or GSTA1 or GSTA2 | - Closed in the default model.
MAR07100 | 2-bromoacetaldehyde + GSH → 2 H+ + hydrobromic acid + S-(formylmethyl)glutathione | cytosol | 2.5.1.18 | MGST1 or GSTO2 or GSTP1 or MGST2 or GSTT2 or GSTM1 or GSTM5 or GSTM3 or MGST3 or GSTO1 or GSTM4 or GSTA4 or GSTA3 or GSTA5 or GSTK1 or GSTM2 or GSTA1 or GSTA2 | - Closed in the default model.
MAR07106 | 3 H+ + S-(formylmethyl)glutathione → S-(2-hydroxyethyl)glutathione | cytosol | - | - | - Closed in the default model.
MAR07103 | 1,2-dibromoethane + GSH → glutathione episulfonium ion + 2 H+ + 2 hydrobromic acid | cytosol | - | MGST1 or GSTO2 or GSTP1 or MGST2 or GSTT2 or GSTT2B or GSTM1 or GSTM5 or GSTM3 or MGST3 or GSTO1 or GSTM4 or GSTA4 or GSTA3 or GSTA5 or GSTK1 or GSTM2 or GSTA1 or GSTA2 | - Closed in the default model.
MAR07104 | glutathione episulfonium ion + H2O → S-(2-hydroxyethyl)glutathione | cytosol | - | - | - Closed in the default model.
MAR07001 | H+ + NADPH + naphthalene + O2 → (1R,2S)-naphthalene 1,2-oxide + H2O + NADP+ | cytosol | 1.14.14.1 | CYP3A43 or CYP3A5 or CYP2C18 or CYP1B1 or CYP2C9 or CYP2C8 or CYP1A1 or CYP3A4 or CYP3A7 or CYP2C19 or CYP3A7-CYP3A51P | - Closed in the default model.
MAR07004 | (1R,2S)-naphthalene 1,2-oxide + H2O → 1,2-dihydronaphthalene-1,2-diol | cytosol | 3.3.2.9 | EPHX1 | - Closed in the default model.
MAR07005 | 1,2-dihydronaphthalene-1,2-diol + NADP+ → H+ + NADPH + naphthalene-1,2-diol | cytosol | 1.3.1.20 | DHDH or AKR1C2 or AKR1C1 or AKR1C3 or AKR1C4 | - Closed in the default model.
MAR07006 | naphthalene-1,2-diol → 1,2-naphthoquinone + 2 H+ | cytosol | - | - | - Closed in the default model.
MAR07007 | 1,2-dihydronaphthalene-1,2-diol + H+ + NADPH + O2 → 1,2-dihydroxy-3,4-epoxy-1,2,3,4-tetrahydronaphthalene + H2O + NADP+ | cytosol | - | - | - Closed in the default model.
MAR07008 | (1R,2S)-naphthalene 1,2-oxide → 1-naphthol | cytosol | - | - | - Closed in the default model.
MAR07009 | 1-naphthol + H+ + NADPH + O2 → 1,4-dihydroxynaphthalene + H2O + NADP+ | cytosol | - | - | - Closed in the default model.
MAR07010 | 1,4-dihydroxynaphthalene → 1,4-naphthoquinone + 2 H+ | cytosol | - | - | - Closed in the default model.
MAR07011 | (1R,2S)-naphthalene 1,2-oxide → 2-naphthol | cytosol | - | - | - Closed in the default model.
MAR07012 | 2-naphthol + H+ + NADPH + O2 → H2O + NADP+ + naphthalene-1,2-diol | cytosol | - | - | - Closed in the default model.
MAR07002 | H+ + NADPH + naphthalene + O2 → (1S,2R)-naphthalene 1,2-oxide + H2O + NADP+ | cytosol | 1.14.14.1 | CYP3A43 or CYP3A5 or CYP2C18 or CYP1B1 or CYP2C9 or CYP2C8 or CYP1A1 or CYP3A4 or CYP3A7 or CYP2C19 or CYP3A7-CYP3A51P | - Closed in the default model.
MAR07014 | (1S,2R)-naphthalene 1,2-oxide + H2O → 1,2-dihydronaphthalene-1,2-diol | cytosol | 3.3.2.9 | EPHX1 | - Closed in the default model.
MAR07015 | (1S,2R)-naphthalene 1,2-oxide → 1-naphthol | cytosol | - | - | - Closed in the default model.
MAR07016 | (1S,2R)-naphthalene 1,2-oxide → 2-naphthol | cytosol | - | - | - Closed in the default model.
MAR07017 | aflatoxin B1 + H+ + NADPH + O2 → aflatoxin Q1 + H2O + NADP+ | cytosol | 1.14.14.1 | CYP3A43 or CYP3A5 or CYP2C18 or CYP1B1 or CYP2C9 or CYP2C8 or CYP1A1 or CYP3A4 or CYP3A7 or CYP2C19 | - Closed in the default model.
MAR07018 | aflatoxin B1 + H+ + NADPH + O2 → aflatoxin M1 + H2O + NADP+ | cytosol | 1.14.14.1 | CYP1A2 | - Closed in the default model.
MAR07019 | aflatoxin M1 + H+ + NADPH + O2 → aflatoxin M1-8,9-epoxide + H2O + NADP+ | cytosol | 1.14.14.1 | CYP3A43 or CYP3A5 or CYP2C18 or CYP1B1 or CYP2C9 or CYP2C8 or CYP1A1 or CYP3A4 or CYP3A7 or CYP2C19 | - Closed in the default model.
MAR07020 | aflatoxin B1 + H+ + NADPH + O2 → aflatoxin B1-endo-8,9-epoxide + H2O + NADP+ | cytosol | 1.14.14.1 | CYP1A2 | - Closed in the default model.
MAR07021 | aflatoxin B1 + H+ + NADPH + O2 → aflatoxin B1-exo-8,9-epoxide + H2O + NADP+ | cytosol | 1.14.14.1 | CYP3A43 or CYP3A5 or CYP2C18 or CYP1B1 or CYP2C9 or CYP2C8 or CYP1A1 or CYP3A4 or CYP3A7 or CYP2C19 or CYP3A7-CYP3A51P | - Closed in the default model.
MAR07023 | aflatoxin B1-exo-8,9-epoxide + H2O → aflatoxin B1 diol | cytosol | 3.3.2.9 | EPHX1 | - Closed in the default model.
MAR07024 | aflatoxin B1 diol → aflatoxin B1 dialdehyde + H+ | cytosol | - | - | - Closed in the default model.
MAR07025 | aflatoxin B1 dialdehyde + 2 H+ → 1,2,3,4-tetrahydro-alpha,7-dihydroxy-beta-(hydroxymethyl)-9-methoxy-3,4-dioxocyclopenta[c][1]benzopyran-6-propanal | cytosol | 1.1.1.11 | AKR7A2 or AKR7A3 | - Closed in the default model.
MAR07026 | 1,2,3,4-tetrahydro-alpha,7-dihydroxy-beta-(hydroxymethyl)-9-methoxy-3,4-dioxocyclopenta[c][1]benzopyran-6-propanal + 3 H+ → 6-[2,3-dihydroxy-1-(hydroxymethyl)propyl]-1,2-dihydro-7-hydroxy-9-methoxy-cyclopenta[c][1]benzopyran-3,4-dione | cytosol | 1.1.1.11 | AKR7A2 or AKR7A3 | - Closed in the default model.
MAR07027 | aflatoxin B1 dialdehyde + 2 H+ → alpha-(1,2-dihydroxyethyl)-1,2,3,4-tetrahydro-7-hydroxy-9-methoxy-3,4-dioxocyclopenta[c][1]benzopyran-6-acetaldehyde | cytosol | 1.1.1.11 | AKR7A2 or AKR7A3 | - Closed in the default model.
MAR07028 | alpha-(1,2-dihydroxyethyl)-1,2,3,4-tetrahydro-7-hydroxy-9-methoxy-3,4-dioxocyclopenta[c][1]benzopyran-6-acetaldehyde + 3 H+ → 6-[2,3-dihydroxy-1-(hydroxymethyl)propyl]-1,2-dihydro-7-hydroxy-9-methoxy-cyclopenta[c][1]benzopyran-3,4-dione | cytosol | 1.1.1.11 | AKR7A2 or AKR7A3 | - Closed in the default model.
MAR07030 | H+ + NADPH + O2 + trichloroethene → H2O + NADP+ + TAG epoxide | cytosol | 1.14.14.1 | CYP3A43 or CYP3A5 or CYP2C18 or CYP1B1 or CYP2C9 or CYP2C8 or CYP1A1 or CYP3A4 or CYP3A7 or CYP2C19 or CYP3A7-CYP3A51P | - Closed in the default model.
MAR07031 | TAG epoxide → dichloroacetyl chloride | cytosol | - | - | - Closed in the default model.
MAR07032 | dichloroacetyl chloride + 2 NADPH + O2 → chloride + dichloroacetate + H2O + 2 NADP+ | cytosol | - | - | - Closed in the default model.
MAR07033 | H+ + NADPH + O2 + trichloroethene → chloral + H2O + NADP+ | cytosol | 1.14.14.1 | CYP3A43 or CYP3A5 or CYP2C18 or CYP1B1 or CYP2C9 or CYP2C8 or CYP1A1 or CYP3A4 or CYP3A7 or CYP2C19 or CYP3A7-CYP3A51P | - Closed in the default model.
MAR07034 | chloral + H2O → chloral hydrate | cytosol | - | - | - Closed in the default model.
MAR07035 | chloral hydrate + NAD+ → 2 H+ + NADH + trichloroacetate | cytosol | 1.2.1.5 | ALDH3B1 or ALDH3A1 or ALDH3B2 or ALDH1A3 | - Closed in the default model.
MAR07037 | NADPH + trichloroacetate → chloride + dichloroacetate + NADP+ | cytosol | - | - | - Closed in the default model.
MAR07038 | chloral hydrate + H+ + NADH → H2O + NAD+ + trichloroethanol | cytosol | 1.1.1.1 | ADHFE1 or ADH6 or ADH1A or ADH7 or ADH1B or ADH5 or ADH4 or ADH1C | - Closed in the default model.
MAR07036 | H+ + 2 NADPH + 2 O2 + trichloroethanol → 3 H2O + 2 NADP+ + trichloroacetate | cytosol | 1.14.14.1 | CYP3A43 or CYP3A5 or CYP2C18 or CYP1B1 or CYP2C9 or CYP2C8 or CYP1A1 or CYP3A4 or CYP3A7 or CYP2C19 or CYP3A7-CYP3A51P | - Closed in the default model.
MAR07039 | trichloroethanol + UDP-glucuronate → H+ + trichloroethanol glucuronide + UDP | cytosol | 2.4.1.17 | UGT2B10 or UGT2A3 or UGT2B28 or UGT3A1 or UGT2B4 or UGT1A6 or UGT3A2 or UGT2B7 or UGT2A1 or UGT2B15 or UGT2B17 or UGT2B11 or UGT1A5 or UGT1A9 or UGT1A1 or UGT1A8 or UGT1A10 or UGT1A3 or UGT1A7 or UGT1A4 | - Closed in the default model.
MAR07040 | bromobenzene + H+ + NADPH + O2 → bromobenzene-3,4-oxide + H2O + NADP+ | cytosol | 1.14.14.1 | CYP3A43 or CYP3A5 or CYP2C18 or CYP1B1 or CYP2C9 or CYP2C8 or CYP1A1 or CYP3A4 or CYP3A7 or CYP2C19 or CYP3A7-CYP3A51P | - Closed in the default model.
MAR07042 | bromobenzene-3,4-oxide + H2O → bromobenzene-3,4-dihydrodiol | cytosol | 3.3.2.9 | EPHX1 | - Closed in the default model.
MAR07047 | bromobenzene-3,4-dihydrodiol → 4-bromocatechol + 2 H+ | cytosol | - | - | - Closed in the default model.
MAR07046 | 4-bromocatechol → 4-bromo-3,5-cyclohexadiene-1,2-dione + 2 H+ | cytosol | - | - | - Closed in the default model.
MAR07043 | bromobenzene-3,4-oxide → 4-bromophenol | cytosol | - | - | - Closed in the default model.
MAR07044 | 4-bromophenol + H+ + NADPH + O2 → 4-bromophenol-2,3-epoxide + H2O + NADP+ | cytosol | 1.14.14.1 | CYP2E1 | - Closed in the default model.
MAR07045 | 4-bromophenol-2,3-epoxide → 4-bromocatechol | cytosol | - | - | - Closed in the default model.
MAR07048 | bromobenzene + H+ + NADPH + O2 → bromobenzene-2,3-oxide + H2O + NADP+ | cytosol | 1.14.14.1 | CYP3A43 or CYP3A5 or CYP2C18 or CYP1B1 or CYP2C9 or CYP2C8 or CYP1A1 or CYP3A4 or CYP3A7 or CYP2C19 or CYP3A7-CYP3A51P | - Closed in the default model.
MAR07049 | 2-bromophenol → bromobenzene-2,3-oxide | cytosol | - | - | - Closed in the default model.
MAR07052 | 7,12-dimethylbenz[a]anthracene + H+ + NADPH + O2 → 1a,11b-dihydro-4,9-dimethylbenz[a]anthra[3,4-b]oxirene + H2O + NADP+ | cytosol | 1.14.14.1 | CYP1B1 | - Closed in the default model.
MAR07055 | 1a,11b-dihydro-4,9-dimethylbenz[a]anthra[3,4-b]oxirene + H2O → trans-3,4-dihydro-3,4-dihydroxy-7,12-dimethylbenz[a]anthracene | cytosol | 3.3.2.9 | EPHX1 | - Closed in the default model.
MAR07056 | H+ + NADPH + O2 + trans-3,4-dihydro-3,4-dihydroxy-7,12-dimethylbenz[a]anthracene → (1aalpha,2beta,3alpha,11calpha)-1a,2,3,11c-tetrahydro-6,11-dimethylbenzo[6,7]phenanthro[3,4-b]oxirene-2,3-diol + H2O + NADP+ | cytosol | 1.14.14.1 | CYP3A43 or CYP3A5 or CYP2C18 or CYP1B1 or CYP2C9 or CYP2C8 or CYP1A1 or CYP3A4 or CYP3A7 or CYP2C19 or CYP3A7-CYP3A51P | - Closed in the default model.
MAR07053 | 7,12-dimethylbenz[a]anthracene + H+ + NADPH + O2 → 7-hydroxymethyl-12-methylbenz[a]anthracene + H2O + NADP+ | cytosol | 1.14.14.1 | CYP3A43 or CYP3A5 or CYP2C18 or CYP1B1 or CYP2C9 or CYP2C8 or CYP1A1 or CYP3A4 or CYP3A7 or CYP2C19 | - Closed in the default model.
MAR07057 | 7-hydroxymethyl-12-methylbenz[a]anthracene + PAPS → 7-hydroxymethyl-12-methylbenz[a]anthracene sulfate + PAP | cytosol | 2.8.2.14 | SULT2A1 | - Closed in the default model.
MAR07054 | 7,12-dimethylbenz[a]anthracene + H+ + NADPH + O2 → 7,12-dimethylbenz[a]anthracene 5,6-oxide + H2O + NADP+ | cytosol | 1.14.14.1 | CYP3A43 or CYP3A5 or CYP2C18 or CYP1B1 or CYP2C9 or CYP2C8 or CYP1A1 or CYP3A4 or CYP3A7 or CYP2C19 or CYP3A7-CYP3A51P | - Closed in the default model.
MAR07058 | 7,12-dimethylbenz[a]anthracene 5,6-oxide + H2O → trans-5,6-dihydro-5,6-dihydroxy-7,12-dimethylbenz[a]anthracene | cytosol | 3.3.2.9 | EPHX1 | - Closed in the default model.
MAR07059 | 4-(n-nitrosomethylamino)-1-(3-pyridyl)-1-butanone + H+ + NADPH → 4-(methylnitrosamino)-1-(3-pyridyl)-1-butanol + NADP+ | cytosol | 1.1.1.146, 1.1.1.184, 1.3.1.20 | DHDH or HSD11B1 or AKR1C2 or CBR1 or CBR3 or AKR1C1 or AKR1C3 or AKR1C4 | - Closed in the default model.
MAR07063 | 4-(methylnitrosamino)-1-(3-pyridyl)-1-butanol + H+ + NADPH + O2 → 1-(methylnitrosoamino)-4-(3-pyridinyl)-1,4-butanediol + H2O + NADP+ | cytosol | - | CYP2A13 | - Closed in the default model.
MAR07073 | 1-(methylnitrosoamino)-4-(3-pyridinyl)-1,4-butanediol → 5-(3-pyridyl)-2-hydroxytetrahydrofuran + N-nitrosomethanamine | cytosol | - | - | - Closed in the default model.
MAR07074 | 5-(3-pyridyl)-2-hydroxytetrahydrofuran + NADPH + O2 → gamma-hydroxy-3-pyridinebutanoate + H2O + NADP+ | cytosol | - | - | - Closed in the default model.
MAR07064 | 4-(methylnitrosamino)-1-(3-pyridyl)-1-butanol + H+ + NADPH + O2 → alpha-[3-[(hydroxymethyl)nitrosoamino]propyl]-3-pyridinemethanol + H2O + NADP+ | cytosol | - | CYP2A13 | - Closed in the default model.
MAR07077 | alpha-[3-[(hydroxymethyl)nitrosoamino]propyl]-3-pyridinemethanol → alpha-[3-(nitrosoamino)propyl]-3-pyridinemethanol + formaldehyde | cytosol | - | - | - Closed in the default model.
MAR07075 | alpha-[3-(nitrosoamino)propyl]-3-pyridinemethanol → 1-(3-pyridinyl)-1,4-butanediol + nitrogen | cytosol | - | - | - Closed in the default model.
MAR07076 | 1-(3-pyridinyl)-1,4-butanediol + NADPH + O2 → gamma-hydroxy-3-pyridinebutanoate + 2 H+ + H2O + NADP+ | cytosol | - | - | - Closed in the default model.
MAR07065 | 4-(methylnitrosamino)-1-(3-pyridyl)-1-butanol + UDP-glucuronate → 4-(methylnitrosamino)-1-(3-pyridyl)-1-butanol glucuronide + UDP | cytosol | 2.4.1.17 | UGT2B10 or UGT2A3 or UGT2B28 or UGT3A1 or UGT2B4 or UGT1A6 or UGT3A2 or UGT2B7 or UGT2A1 or UGT2B15 or UGT2B17 or UGT2B11 or UGT1A5 or UGT1A9 or UGT1A1 or UGT1A8 or UGT1A10 or UGT1A3 or UGT1A7 or UGT1A4 | - Closed in the default model.
MAR07066 | 4-(methylnitrosamino)-1-(3-pyridyl)-1-butanol + UDP-glucuronate → NNAL-N-glucuronide + UDP | cytosol | 2.4.1.17 | UGT2B10 or UGT2A3 or UGT2B28 or UGT3A1 or UGT2B4 or UGT1A6 or UGT3A2 or UGT2B7 or UGT2A1 or UGT2B15 or UGT2B17 or UGT2B11 or UGT1A5 or UGT1A9 or UGT1A1 or UGT1A8 or UGT1A10 or UGT1A3 or UGT1A7 or UGT1A4 | - Closed in the default model.
MAR07067 | 4-(methylnitrosamino)-1-(3-pyridyl)-1-butanol + H+ + NADPH + O2 → 4-(methylnitrosamino)-1-(3-pyridyl-N-oxide)-1-butanol + H2O + NADP+ | cytosol | - | - | - Closed in the default model.
MAR07060 | 4-(n-nitrosomethylamino)-1-(3-pyridyl)-1-butanone + H+ + NADPH + O2 → 4-[(hydroxymethyl)nitrosoamino]-1-(3-pyridinyl)-1-butanone + H2O + NADP+ | cytosol | 1.14.14.1 | CYP3A43 or CYP3A5 or CYP2C18 or CYP1B1 or CYP2C9 or CYP2C8 or CYP1A1 or CYP3A4 or CYP3A7 or CYP2C19 or CYP3A7-CYP3A51P | - Closed in the default model.
MAR07068 | 4-[(hydroxymethyl)nitrosoamino]-1-(3-pyridinyl)-1-butanone → 4-(nitrosoamino)-1-(3-pyridinyl)-1-butanone + formaldehyde | cytosol | - | - | - Closed in the default model.
MAR07069 | 4-(nitrosoamino)-1-(3-pyridinyl)-1-butanone → 4-hydroxy-1-(3-pyridinyl)-1-butanone + nitrogen | cytosol | - | - | - Closed in the default model.
MAR07070 | 4-hydroxy-1-(3-pyridinyl)-1-butanone + NADPH + O2 → 3-succinoylpyridine + H+ + H2O + NADP+ | cytosol | - | - | - Closed in the default model.
MAR07061 | 4-(n-nitrosomethylamino)-1-(3-pyridyl)-1-butanone + H+ + NADPH + O2 → 4-hydroxy-4-(methylnitrosoamino)-1-(3-pyridinyl)-1-butanone + H2O + NADP+ | cytosol | 1.14.14.1 | CYP2D6 or CYP2E1 or CYP2A13 or CYP2A7 or CYP2A6 | - Closed in the default model.
MAR07071 | 4-hydroxy-4-(methylnitrosoamino)-1-(3-pyridinyl)-1-butanone → 4-oxo-1-(3-pyridyl)-1-butanone + N-nitrosomethanamine | cytosol | - | - | - Closed in the default model.
MAR07072 | 4-oxo-1-(3-pyridyl)-1-butanone + H+ + NADPH + O2 → 3-succinoylpyridine + H2O + NADP+ | cytosol | - | - | - Closed in the default model.
MAR07062 | 4-(n-nitrosomethylamino)-1-(3-pyridyl)-1-butanone + H+ + NADPH + O2 → 4-(methylnitrosamino)-1-(1-oxido-3-pyridinyl)-1-butanone + H2O + NADP+ | cytosol | - | - | - Closed in the default model.
MAR07078 | 1-nitronaphthalene + 2 H+ + NADPH + O2 → 1-nitronaphthalene-5,6-oxide + H2O + NADP+ | cytosol | 1.14.14.1 | CYP3A43 or CYP3A5 or CYP2C18 or CYP1B1 or CYP2C9 or CYP2C8 or CYP1A1 or CYP3A4 or CYP3A7 or CYP2C19 or CYP3A7-CYP3A51P | - Closed in the default model.
MAR07081 | 1-nitronaphthalene-5,6-oxide + H2O → 1-nitro-5,6-dihydroxy-dihydronaphthalene | cytosol | 3.3.2.9 | EPHX1 | - Closed in the default model.
MAR07082 | 1-nitronaphthalene + 2 H+ + NADPH + O2 → 1-nitronaphthalene-7,8-oxide + H2O + NADP+ | cytosol | 1.14.14.1 | CYP3A43 or CYP3A5 or CYP2C18 or CYP1B1 or CYP2C9 or CYP2C8 or CYP1A1 or CYP3A4 or CYP3A7 or CYP2C19 or CYP3A7-CYP3A51P | - Closed in the default model.
MAR07085 | 1-nitronaphthalene + 3 H+ → 1-nitrosonaphthalene + H2O | cytosol | - | - | - Closed in the default model.
MAR07086 | 1-nitrosonaphthalene + 2 H+ → N-hydroxy-1-aminonaphthalene | cytosol | - | - | - Closed in the default model.
MAR07087 | 2 H+ + N-hydroxy-1-aminonaphthalene → 1-naphthylamine + H2O | cytosol | - | - | - Closed in the default model.
MAR07088 | 1,1-dichloroethylene + H+ + NADPH + O2 → 2,2-dichloroacetaldehyde + H2O + NADP+ | cytosol | 1.14.14.1 | CYP3A43 or CYP3A5 or CYP2C18 or CYP1B1 or CYP2C9 or CYP2C8 or CYP1A1 or CYP3A4 or CYP3A7 or CYP2C19 or CYP3A7-CYP3A51P | - Closed in the default model.
MAR07090 | 2,2-dichloroacetaldehyde + H2O → 2,2-dichloro-1,1-ethanediol | cytosol | - | - | - Closed in the default model.
MAR07099 | 1,2-dibromoethane + NADPH + O2 → 2-bromoacetaldehyde + H2O + hydrobromic acid + NADP+ | cytosol | 1.14.14.1 | CYP2E1 | - Closed in the default model.
MAR07688 | PAPS + PNP → 4-nitrophenyl-sulfate + H+ + PAP | cytosol | 2.8.2.1 | SULT1A1 or SULT1A2 or SULT1A4 or SULT1A3 | - Closed in the default model.
MAR08032 | debrisoquin + H+ + NADPH + O2 → 4-hydroxy-debrisoquine + H2O + NADP+ | cytosol | 1.14.13.- | CYP2C9 or CYP2C19 | -
MAR08034 | H+ + NADPH + O2 + PNP → 4-nitrocatechol + H2O + NADP+ | cytosol | 1.14.13.- | CYP2E1 | - Closed in the default model.
MAR08036 | H+ + lauric acid + NADPH + O2 → 12-hydroxydodecanoic acid + H2O + NADP+ | cytosol | 1.14.15.3 | CYP4A22 or CYP4A11 | - Closed in the default model.
MAR08037 | H+ + myristic acid + NADPH + O2 → 14-hydroxytetradecanoic acid + H2O + NADP+ | cytosol | 1.14.15.3 | CYP4A22 or CYP4A11 | - Closed in the default model.
MAR08038 | H+ + NADPH + O2 + palmitate → 16-hydroxyhexadecanoic acid + H2O + NADP+ | cytosol | 1.14.15.3 | CYP4A22 or CYP4A11 | -
MAR08040 | coumarin + H+ + NADPH + O2 → H2O + NADP+ + umbelliferone | cytosol | 1.14.14.1 | CYP2A13 or CYP2A7 or CYP2A6 | - Closed in the default model.
MAR08043 | antipyrine + H+ + NADPH + 0.5 O2 → edaravone + methanol + NADP+ | cytosol | 1.14.14.1 | CYP2C18 | - Closed in the default model.
MAR08046 | H+ + NADPH + O2 + omeprazole → 5-hydroxy-omeprazole + H2O + NADP+ | cytosol | 1.14.13.- | CYP2C19 | -
MAR08049 | H+ + NADPH + O2 + paclitaxel → 6-hydroxypaclitaxel + H2O + NADP+ | cytosol | 1.14.14.1 | CYP2C8 | - Closed in the default model.
MAR08052 | H+ + NADPH + O2 + tolbutamide → 4-hydroxy-tolbutamide + H2O + NADP+ | cytosol | 1.14.13.- | CYP2C9 | - Closed in the default model.
MAR08055 | H+ + NADPH + nifedipine + O2 → H2O + hydroxy-nifedipine + NADP+ | cytosol | 1.14.13.32 | CYP3A4 | - Closed in the default model.
MAR08059 | ebastine + H+ + NADPH + O2 → H2O + hydroxylated-ebastine + NADP+ | endoplasmic reticulum | 1.14.14.1 | CYP4F12 | - Closed in the default model.
MAR08596 | H+ + limonene + NADPH + O2 → (-)-trans-carveol + H2O + NADP+ | cytosol | 1.14.13.80 | CYP2C9 or CYP2C19 | -
MAR08598 | H+ + limonene + NADPH + O2 → H2O + NADP+ + perillyl alcohol | cytosol | - | CYP2C9 or CYP2C19 | - Closed in the default model.
MAR08601 | (+)-alpha-pinene + H+ + NADPH + O2 → alpha-pinene-oxide + H2O + NADP+ | cytosol | - | CYP2C9 or CYP2C19 | - Closed in the default model.
MAR09569 | 4-nitrophenyl-phosphate + H2O → Pi + PNP | extracellular | 3.1.3.1, 3.1.3.2, 3.1.3.41 | ALDH3B1 or ACP3 or ACP5 or ACP2 or ACP4 or ACP1 or PXYLP1 or ALPL or ACP6 or ALPP or ALPG or ALPI or ALDH1A3 | 11797369, 1730777, 388794 Closed in the default model.
Boundary reactions, extracellular, closed by default: lovastatin-hydroxyacid form; pitavastatin-M13.

Genes: CYP3A43, CYP3A5, CYP2C18, CYP1B1, CYP2C9, CYP2C8, CYP1A1, CYP3A4, CYP3A7, CYP2C19, CYP3A7-CYP3A51P, MGST1, GSTO2, GSTP1, MGST2, GSTT2, GSTM1, GSTM5, GSTM3, MGST3, GSTO1, GSTM4, GSTA4, GSTA3, GSTA5, GSTK1, GSTM2, GSTA1, GSTA2, EPHX1, DHDH, AKR1C2, AKR1C1, AKR1C3, AKR1C4, CYP1A2, AKR7A2, AKR7A3, ALDH3B1, ALDH3A1, ALDH3B2, ALDH1A3, ADHFE1, ADH6, ADH1A, ADH7, ADH1B, ADH5, ADH4, ADH1C, UGT2B10, UGT2A3, UGT2B28, UGT3A1, UGT2B4, UGT1A6, UGT3A2, UGT2B7, UGT2A1, UGT2B15, UGT2B17, UGT2B11, UGT1A5, UGT1A9, UGT1A1, UGT1A8, UGT1A10, UGT1A3, UGT1A7, UGT1A4, CYP2E1, SULT2A1, HSD11B1, CBR1, CBR3, CYP2D6, CYP2A13, CYP2A7, CYP2A6, GSTT2B, SULT1A1, SULT1A2, SULT1A4, SULT1A3, CYP4A22, CYP4A11, CYP4F12, ACP3, ACP5, ACP2, ACP4, ACP1, PXYLP1, ALPL, ACP6, ALPP, ALPG, ALPI

Subsystem: Xenobiotics metabolism